Aliivibrio_salmonicida_A_A25_bc69_testmultiplegenomes (TheMEMOLab/SalmonMicrobialGenomeAtlas_SMGA): Pentose phosphate pathway
Organism: Aliivibrio salmonicida
20 reactions and 20 genes.

- ATP + 2-deoxy-D-ribose => 2-deoxy-D-ribose 5-phosphate(2-) + ADP + H+ in the cytosol. Deoxyribokinase (EC 2.7.1.15), encoded by Aliivibrio_salmonicida_A_A25_bc69__testmultiplegenomes.RAST.CDS.1237.
- 2-deoxy-D-ribose 5-phosphate(2-) <=> Acetaldehyde + Glyceraldehyde 3-phosphate in the cytosol. 2-Deoxy-D-ribose-5-phosphate acetaldehyde-lyase, encoded by Aliivibrio_salmonicida_A_A25_bc69__testmultiplegenomes.RAST.CDS.506.
- 2-Dehydro-3-deoxy-D-gluconate 6-phosphate <=> Glyceraldehyde 3-phosphate + Pyruvate in the cytosol. 2-dehydro-3-deoxy-D-gluconate-6-phosphate, encoded by Aliivibrio_salmonicida_A_A25_bc69__testmultiplegenomes.RAST.CDS.82 or Aliivibrio_salmonicida_A_A25_bc69__testmultiplegenomes.RAST.CDS.3021 or Aliivibrio_salmonicida_A_A25_bc69__testmultiplegenomes.RAST.CDS.4017.
- Glyceraldehyde 3-phosphate + Sedoheptulose 7-phosphate <=> D-Erythrose 4-phosphate + D-Fructose 6-phosphate in the cytosol. Transaldolase (EC 2.2.1.2), encoded by Aliivibrio_salmonicida_A_A25_bc69__testmultiplegenomes.RAST.CDS.3264.
- Sedoheptulose 1,7-bisphosphate <=> Dihydroxyacetone phosphate + D-Erythrose 4-phosphate in the cytosol. Sedoheptulose 1,7-bisphosphate D-glyceraldehyde-3-phosphate-lyase (EC 4.1.2, 4.1.2.13), encoded by Aliivibrio_salmonicida_A_A25_bc69__testmultiplegenomes.RAST.CDS.439.
- D-Erythrose 4-phosphate + D-xylulose 5-phosphate(2-) <=> D-Fructose 6-phosphate + Glyceraldehyde 3-phosphate in the cytosol. Transketolase (EC 2.2.1.1), encoded by Aliivibrio_salmonicida_A_A25_bc69__testmultiplegenomes.RAST.CDS.436 or Aliivibrio_salmonicida_A_A25_bc69__testmultiplegenomes.RAST.CDS.3265.
- alpha-D-Ribose 5-phosphate + D-xylulose 5-phosphate(2-) <=> Glyceraldehyde 3-phosphate + Sedoheptulose 7-phosphate in the cytosol. Transketolase (EC 2.2.1.1), encoded by Aliivibrio_salmonicida_A_A25_bc69__testmultiplegenomes.RAST.CDS.436 or Aliivibrio_salmonicida_A_A25_bc69__testmultiplegenomes.RAST.CDS.3265.
- ATP + Sedoheptulose 7-phosphate => ADP + H+ + Sedoheptulose 1,7-bisphosphate in the cytosol. ATPSedoheptulose 7-phosphate 1-phosphotransferase (EC 2.7.1, 2.7.1.11), encoded by Aliivibrio_salmonicida_A_A25_bc69__testmultiplegenomes.RAST.CDS.2623.
- 2-Deoxy-D-ribose 1-phosphate <=> 2-deoxy-D-ribose 5-phosphate(2-) in the cytosol. 2-Deoxy-D-Ribose 1-Phosphate 1, 5-Phosphomutase Ec:5.4.2.7, encoded by Aliivibrio_salmonicida_A_A25_bc69__testmultiplegenomes.RAST.CDS.508.
- D-Glucose 6-phosphate + NADP+ <=> 6-phospho-D-glucono-1,5-lactone + H+ + NADPH in the cytosol. Glucose 6-Phosphate Dehydrogenase (EC 1.1.1.363, 1.1.1.49), encoded by Aliivibrio_salmonicida_A_A25_bc69__testmultiplegenomes.RAST.CDS.2994.
- 6-phospho-D-glucono-1,5-lactone + H2O => 6-Phospho-D-gluconate + H+ in the cytosol. 6-Phosphogluconolactonase (EC 3.1.1.31), encoded by Aliivibrio_salmonicida_A_A25_bc69__testmultiplegenomes.RAST.CDS.2995.
- 6-Phospho-D-gluconate => 2-Dehydro-3-deoxy-D-gluconate 6-phosphate + H2O in the cytosol. 6-phosphogluconate dehydratase (EC 4.2.1.12), encoded by Aliivibrio_salmonicida_A_A25_bc69__testmultiplegenomes.RAST.CDS.3017.
- 6-Phospho-D-gluconate + NADP+ => CO2 + NADPH + D-ribulose 5-phosphate(2-) in the cytosol. Phosphogluconate Dehydrogenase (EC 1.1.1.351, 1.1.1.44), encoded by Aliivibrio_salmonicida_A_A25_bc69__testmultiplegenomes.RAST.CDS.2996 or Aliivibrio_salmonicida_A_A25_bc69__testmultiplegenomes.RAST.CDS.2996.
- D-ribulose 5-phosphate(2-) <=> D-xylulose 5-phosphate(2-) in the cytosol. Ribulose 5-Phosphate 3-Epimerase (EC 5.1.3.1), encoded by Aliivibrio_salmonicida_A_A25_bc69__testmultiplegenomes.RAST.CDS.2570.
- alpha-D-Ribose 5-phosphate <=> D-ribulose 5-phosphate(2-) in the cytosol. Ribose-5-Phosphate Isomerase (EC 5.3.1.6), encoded by Aliivibrio_salmonicida_A_A25_bc69__testmultiplegenomes.RAST.CDS.2389.
- 6-Phospho-D-gluconate + NAD+ => CO2 + NADH + D-ribulose 5-phosphate(2-) in the cytosol. phosphogluconate dehydrogenase, NAD-dependent, encoded by Aliivibrio_salmonicida_A_A25_bc69__testmultiplegenomes.RAST.CDS.2996.
- ATP + D-gluconate => 6-Phospho-D-gluconate + ADP + H+ in the cytosol. gluconokinase (EC 2.7.1.12), encoded by Aliivibrio_salmonicida_A_A25_bc69__testmultiplegenomes.RAST.CDS.3019 or Aliivibrio_salmonicida_A_A25_bc69__testmultiplegenomes.RAST.CDS.3018.
- alpha-D-Ribose 1-phosphate <=> alpha-D-Ribose 5-phosphate in the cytosol. Phosphopentomutase (EC 5.4.2, 5.4.2.2, 5.4.2.7), encoded by Aliivibrio_salmonicida_A_A25_bc69__testmultiplegenomes.RAST.CDS.508.
- ATP + alpha-D-Ribose 5-phosphate <=> AMP + H+ + 5-Phospho-alpha-D-ribose 1-diphosphate in the cytosol. Phosphoribosylpyrophosphate Synthetase (EC 2.7.6.1), encoded by Aliivibrio_salmonicida_A_A25_bc69__testmultiplegenomes.RAST.CDS.777.
- ATP + D-ribose => ADP + H+ + alpha-D-Ribose 5-phosphate in the cytosol. Ribokinase (EC 2.7.1.15), encoded by Aliivibrio_salmonicida_A_A25_bc69__testmultiplegenomes.RAST.CDS.1237.

Genes: Aliivibrio_salmonicida_A_A25_bc69__testmultiplegenomes.RAST.CDS.1237, Aliivibrio_salmonicida_A_A25_bc69__testmultiplegenomes.RAST.CDS.506, Aliivibrio_salmonicida_A_A25_bc69__testmultiplegenomes.RAST.CDS.82, Aliivibrio_salmonicida_A_A25_bc69__testmultiplegenomes.RAST.CDS.3021, Aliivibrio_salmonicida_A_A25_bc69__testmultiplegenomes.RAST.CDS.4017, Aliivibrio_salmonicida_A_A25_bc69__testmultiplegenomes.RAST.CDS.3017, Aliivibrio_salmonicida_A_A25_bc69__testmultiplegenomes.RAST.CDS.439, Aliivibrio_salmonicida_A_A25_bc69__testmultiplegenomes.RAST.CDS.2994, Aliivibrio_salmonicida_A_A25_bc69__testmultiplegenomes.RAST.CDS.2996, Aliivibrio_salmonicida_A_A25_bc69__testmultiplegenomes.RAST.CDS.3019, Aliivibrio_salmonicida_A_A25_bc69__testmultiplegenomes.RAST.CDS.3018, Aliivibrio_salmonicida_A_A25_bc69__testmultiplegenomes.RAST.CDS.2623, Aliivibrio_salmonicida_A_A25_bc69__testmultiplegenomes.RAST.CDS.2995, Aliivibrio_salmonicida_A_A25_bc69__testmultiplegenomes.RAST.CDS.508, Aliivibrio_salmonicida_A_A25_bc69__testmultiplegenomes.RAST.CDS.777, Aliivibrio_salmonicida_A_A25_bc69__testmultiplegenomes.RAST.CDS.2570, Aliivibrio_salmonicida_A_A25_bc69__testmultiplegenomes.RAST.CDS.2389, Aliivibrio_salmonicida_A_A25_bc69__testmultiplegenomes.RAST.CDS.3264, Aliivibrio_salmonicida_A_A25_bc69__testmultiplegenomes.RAST.CDS.436, Aliivibrio_salmonicida_A_A25_bc69__testmultiplegenomes.RAST.CDS.3265